Transport, Inner Membrane in Desulfuromonas soudanensis
Subsystem of KBase model GCF_001278055.1, a genome-scale metabolic model of Desulfuromonas soudanensis. It holds 21 reactions and 14 genes.
The model file names no subsystems; reactions are grouped by the subsystem or pathway that their identifiers have in BiGG, VMH, KEGG or MetaCyc, so a group may be only a fragment of its pathway.

- Phosphoenolpyruvate [cytosol] + GLUM [extracellular space] <-> Pyruvate [cytosol] + D-Glucosamine phosphate [cytosol]. D-glucosamine transport via PEP:Pyr PTS, encoded by DSOUD_RS06450 and DSOUD_RS06455.
- Phosphoenolpyruvate [cytosol] + D-Fructose [extracellular space] <-> Pyruvate [cytosol] + D-fructose-1-phosphate [cytosol]. D-fructose transport via PEP:Pyr PTS, encoded by DSOUD_RS06450 and DSOUD_RS06455 and DSOUD_RS06415.
- Phosphoenolpyruvate [cytosol] + D-Mannitol [extracellular space] <-> Pyruvate [cytosol] + D-mannitol-1-phosphate [cytosol]. mannitol transport via PEP:Pyr PTS, encoded by DSOUD_RS06450 and DSOUD_RS06455.
- Phosphoenolpyruvate [cytosol] + Maltose [extracellular space] <-> Pyruvate [cytosol] + maltose-6-phosphate [cytosol]. maltose transport via PEP:Pyr PTS, encoded by DSOUD_RS06450 and DSOUD_RS06455.
- Phosphoenolpyruvate [cytosol] + Sucrose [extracellular space] <-> Pyruvate [cytosol] + 6-Phosphosucrose [cytosol]. sucrose transport via PEP:Pyr PTS, encoded by DSOUD_RS06450 and DSOUD_RS06455.
- Phosphoenolpyruvate [cytosol] + Dulcose [extracellular space] <-> Pyruvate [cytosol] + Galactitol 1-phosphate [cytosol]. Galactitol transport via PEP:Pyr PTS, encoded by DSOUD_RS06450 and DSOUD_RS06455.
- Phosphoenolpyruvate [cytosol] + N-Acetyl-D-glucosamine [extracellular space] <-> Pyruvate [cytosol] + N-Acetyl-D-glucosamine 6-phosphate [cytosol]. N-Acetyl-D-glucosamine transport via PEP:Pyr PTS, encoded by DSOUD_RS06450 and DSOUD_RS06455.
- Phosphoenolpyruvate [cytosol] + Ursin [extracellular space] <-> Pyruvate [cytosol] + Arbutin-6P [cytosol]. arbutin transport via PEP:Pyr PTS, encoded by DSOUD_RS06450 and DSOUD_RS06455.
- Phosphoenolpyruvate [cytosol] + Sorbitol [extracellular space] <-> Pyruvate [cytosol] + Sorbitol 6-phosphate [cytosol]. D-sorbitol transport via PEP:Pyr PTS, encoded by DSOUD_RS06450 and DSOUD_RS06455.
- Phosphoenolpyruvate [cytosol] + D-Mannose [extracellular space] <-> Pyruvate [cytosol] + D-mannose-6-phosphate [cytosol]. D-mannose transport via PEP:Pyr PTS, encoded by DSOUD_RS06445 or (DSOUD_RS06450 and DSOUD_RS06435 and DSOUD_RS06440 and DSOUD_RS06430 and DSOUD_RS06455).
- D-Glucose [extracellular space] + Phosphoenolpyruvate [cytosol] <-> Pyruvate [cytosol] + D-glucose-6-phosphate [cytosol]. D-glucose transport via PEP:Pyr PTS, encoded by DSOUD_RS06450 and DSOUD_RS06455.
- Phosphoenolpyruvate [cytosol] + TRHL [extracellular space] <-> Pyruvate [cytosol] + Trehalose 6-phosphate [cytosol]. trehalose transport via PEP:Pyr PTS, encoded by DSOUD_RS06450 and DSOUD_RS06455.
- Succinate [extracellular space] + 3 H+ [extracellular space] <-> Succinate [cytosol] + 3 H+ [cytosol]. Succintate transport via proton symport (3 H), encoded by DSOUD_RS12770.
- H2O [cytosol] + ATP [cytosol] + L-Leucine [extracellular space] -> ADP [cytosol] + Phosphate [cytosol] + H+ [cytosol] + L-Leucine [cytosol]. nonpolar-amino-acid-transporting ATPase (EC 3.6.3.22), encoded by DSOUD_RS01600 or DSOUD_RS01590 or DSOUD_RS01580 or DSOUD_RS01585.
- L-Aspartate [extracellular space] + 3 H+ [extracellular space] <-> L-Aspartate [cytosol] + 3 H+ [cytosol]. L-asparate transport via proton symport (3 H), encoded by DSOUD_RS12770.
- H2O [cytosol] + ATP [cytosol] + BET [extracellular space] -> ADP [cytosol] + Phosphate [cytosol] + H+ [cytosol] + BET [cytosol]. Glycine betaine transport via ABC system (EC 3.A.1.12.-), encoded by DSOUD_RS14605.
- Formate [extracellular space] + H+ [extracellular space] <-> Formate [cytosol] + H+ [cytosol]. formate transport in via proton symport, encoded by DSOUD_RS06775.
- H2O [cytosol] + ATP [cytosol] + L-Proline [extracellular space] -> ADP [cytosol] + Phosphate [cytosol] + H+ [cytosol] + L-Proline [cytosol]. nonpolar-amino-acid-transporting ATPase (EC 3.6.3.22), encoded by DSOUD_RS14605.
- H2O [cytosol] + ATP [cytosol] + L-Isoleucine [extracellular space] -> ADP [cytosol] + Phosphate [cytosol] + H+ [cytosol] + L-Isoleucine [cytosol]. nonpolar-amino-acid-transporting ATPase (EC 3.6.3.22), encoded by DSOUD_RS01600 or DSOUD_RS01590 or DSOUD_RS01580 or DSOUD_RS01585.
- H2O [cytosol] + ATP [cytosol] + L-Valine [extracellular space] -> ADP [cytosol] + Phosphate [cytosol] + H+ [cytosol] + L-Valine [cytosol]. nonpolar-amino-acid-transporting ATPase (EC 3.6.3.22), encoded by DSOUD_RS01600 or DSOUD_RS01590 or DSOUD_RS01580 or DSOUD_RS01585.
- Mn2+ [extracellular space] + H+ [extracellular space] -> Mn2+ [cytosol] + H+ [cytosol]. manganese transport in via proton symport (EC 2.A.55.-.-), no gene assigned.